Lactobacillus plantarum strain Nizo2889 (Tjmoutinho/Lactobacillus): Starch and sucrose metabolism
Organism: Lactiplantibacillus plantarum
10 reactions and 15 genes.
The model file names no subsystems; reactions are grouped by the subsystem or pathway that their identifiers have in BiGG, VMH, KEGG or MetaCyc, so a group may be only a fragment of its pathway.

reaction | equation | compartment | EC | gene rule | PMID
ATP:alpha-D-glucose-1-phosphate adenylyltransferase | ATP + Glucose-1-phosphate <-> PPi + ADPglucose | cytosol | 2.7.7.27 | 1590_._221_._peg_._100 and 1590_._221_._peg_._101 | -
alpha,alpha-Trehalose:orthophosphate beta-D-glucosyltransferase | Phosphate + TRHL <-> D-Glucose + beta-D-Glucose 1-phosphate | cytosol | 2.4.1.64 | 1590_._221_._peg_._2175 or 1590_._221_._peg_._232 | -
Maltose:phosphate 1-beta-D-glucosyltransferase | Phosphate + Maltose <-> D-Glucose + beta-D-Glucose 1-phosphate | cytosol | 2.4.1.8 | 1590_._221_._peg_._2175 or 1590_._221_._peg_._232 | -
alpha,alpha-Trehalose-6-phosphate phosphoglucohydrolase | H2O + Trehalose 6-phosphate <-> D-Glucose + D-glucose-6-phosphate | cytosol | 3.2.1.122, 3.2.1.93 | 1590_._221_._peg_._2783 or 1590_._221_._peg_._296 | -
Maltodextrin glucosidase (maltotriose) | H2O + Amylotriose <-> D-Glucose + Maltose | cytosol | 2.4.1.8, 3.2.1.20 | 1590_._221_._peg_._225 or 1590_._221_._peg_._239 or 1590_._221_._peg_._242 | -
maltose glucohydrolase | H2O + Maltose -> 2 D-Glucose | cytosol | 3.2.1.20 | (1590_._221_._peg_._225 or 1590_._221_._peg_._239 or 1590_._221_._peg_._242) or 1590_._221_._peg_._863 or 1590_._221_._peg_._28 | -
beta-D-Glucose 1-phosphate 1,6-phosphomutase | beta-D-Glucose 1-phosphate <-> beta-D-Glucose 6-phosphate | cytosol | 5.4.2.6 | (1590_._221_._peg_._107 or 1590_._221_._peg_._134) or (1590_._221_._peg_._107 or 1590_._221_._peg_._134) | -
cellobiose glucohydrolase | H2O + CELB -> 2 beta-D-Glucose | cytosol | 3.2.1.21 | 1590_._221_._peg_._26 | -
3-phospho-D-glyceroyl-phosphate:alpha-D-glucose-1-phosphate 6-phosphotransferase | H+ + Glucose-1-phosphate + 1,3-Bisphospho-D-glycerate <-> 3-Phosphoglycerate + alpha-D-glucose-1,6-biphosphate | cytosol | 2.7.1.106 | 1590_._221_._peg_._2323 | -
cellobiose glucohydrolase | H2O + CELB -> 2 D-Glucose | cytosol | 3.2.1.21, 3.2.1.74 | 1590_._221_._peg_._26 | -

Genes: 1590_._221_._peg_._225, 1590_._221_._peg_._239, 1590_._221_._peg_._242, 1590_._221_._peg_._863, 1590_._221_._peg_._28, 1590_._221_._peg_._100, 1590_._221_._peg_._101, 1590_._221_._peg_._2175, 1590_._221_._peg_._232, 1590_._221_._peg_._26, 1590_._221_._peg_._2323, 1590_._221_._peg_._107, 1590_._221_._peg_._134, 1590_._221_._peg_._2783, 1590_._221_._peg_._296